One subsystem of AUG15_reduced_model_CF_ZeLa_P2_Bio146 (LewisLabUCSD/iCHO3K), a genome-scale metabolic model of an organism or community that the file does not name: 2 reactions.

Boundary reactions, Golgi apparatus, leaves the system: IgG.

Boundary reactions, endoplasmic reticulum, leaves the system: glycophosphatidylinositol (gpi) signal sequence (c-terminal peptide).

Subsystem: INTRACELLULAR DEMAND